A KEGG organism pathway
Organism: Dechloromonas sp. TW-R-39-2 (Prokaryotes > Bacteria > Betaproteobacteria > Dechloromonas)
Projected from a reference pathway through KEGG orthologs, so not all of it need apply to this organism.

Reaction sequence 1:
Step 1: L-Glutamate => L-Glutamyl-tRNA(Glu). tRNA(Glu) + L-Glutamate + ATP <=> L-Glutamyl-tRNA(Glu) + Diphosphate + AMP (R05578, EC 6.1.1.17). Catalysed by glutamyl-tRNA synthetase: gltX (GBK02_12195).
Step 2: L-Glutamyl-tRNA(Glu) => (S)-4-Amino-5-oxopentanoate. L-Glutamyl-tRNA(Glu) + NADPH + H+ <=> (S)-4-Amino-5-oxopentanoate + tRNA(Glu) + NADP+ (R04109, EC 1.2.1.70). Catalysed by glutamyl-tRNA reductase: GBK02_16320.
Step 3: (S)-4-Amino-5-oxopentanoate => 5-Aminolevulinate. 5-Aminolevulinate <=> (S)-4-Amino-5-oxopentanoate (R02272, EC 5.4.3.8). Catalysed by glutamate-1-semialdehyde 2,1-aminomutase: hemL (GBK02_00555).
Step 4: 5-Aminolevulinate => Porphobilinogen. 2 5-Aminolevulinate <=> Porphobilinogen + 2 H2O (R00036, EC 4.2.1.24). Catalysed by porphobilinogen synthase: hemB (GBK02_05125).
Step 5: Porphobilinogen => Hydroxymethylbilane. 4 Porphobilinogen + H2O <=> Hydroxymethylbilane + 4 Ammonia (R00084, EC 2.5.1.61). Catalysed by hydroxymethylbilane synthase: hemC (GBK02_16245).
Step 6: Hydroxymethylbilane => Uroporphyrinogen III. Hydroxymethylbilane <=> Uroporphyrinogen III + H2O (R03165, EC 4.2.1.75). Catalysed by uroporphyrinogen-III synthase: GBK02_16240.
Step 7: Uroporphyrinogen III => Coproporphyrinogen III. Uroporphyrinogen III <=> Coproporphyrinogen III + 4 CO2 (R03197, EC 4.1.1.37). Catalysed by uroporphyrinogen decarboxylase: GBK02_01950.
Step 8: Coproporphyrinogen III => Protoporphyrinogen IX. Coproporphyrinogen III + Oxygen <=> Protoporphyrinogen IX + 2 CO2 + 2 H2O (R03220, EC 1.3.3.3). Catalysed by coproporphyrinogen III oxidase: hemF (GBK02_16220). Alternatively: Coproporphyrinogen III + 2 S-Adenosyl-L-methionine <=> Protoporphyrinogen IX + 2 CO2 + 2 L-Methionine + 2 5'-Deoxyadenosine (R06895, EC 1.3.98.3). Catalysed by oxygen-independent coproporphyrinogen III oxidase: hemN (GBK02_13260).
Step 9: Protoporphyrinogen IX => Protoporphyrin. Protoporphyrinogen IX + 3 Acceptor <=> Protoporphyrin + 3 Reduced acceptor (R12605, EC 1.3.99.-). Catalysed by protoporphyrinogen IX oxidase: GBK02_03600.
Step 10: Protoporphyrin => Heme. Protoporphyrin + Fe2+ <=> Heme + 2 H+ (R00310, EC 4.98.1.1). Catalysed by protoporphyrin/coproporphyrin ferrochelatase: GBK02_13560.

Reaction sequence 2:
Step 1: L-Glutamyl-tRNA(Glu) => (S)-4-Amino-5-oxopentanoate. Reaction R04109 (GBK02_16320), as in step 2 of reaction sequence 1.
Step 2: (S)-4-Amino-5-oxopentanoate => 5-Aminolevulinate. Reaction R02272 (hemL), as in step 3 of reaction sequence 1.
Step 3: 5-Aminolevulinate => Porphobilinogen. Reaction R00036 (hemB), as in step 4 of reaction sequence 1.
Step 4: Porphobilinogen => Hydroxymethylbilane. Reaction R00084 (hemC), as in step 5 of reaction sequence 1.
Step 5: Hydroxymethylbilane => Uroporphyrinogen III. Reaction R03165 (GBK02_16240), as in step 6 of reaction sequence 1.
Step 6: Uroporphyrinogen III => Precorrin 2. 2 S-Adenosyl-L-methionine + Uroporphyrinogen III <=> 2 S-Adenosyl-L-homocysteine + Precorrin 2 (R03194, EC 2.1.1.107). Catalysed by uroporphyrin-III C-methyltransferase / precorrin-2 dehydrogenase / sirohydrochlorin ferrochelatase: cobA (GBK02_05925); uroporphyrin-III C-methyltransferase: GBK02_16235.
Step 7: Precorrin 2 => Sirohydrochlorin. Precorrin 2 + NAD+ <=> Sirohydrochlorin + NADH + H+ (R03947, EC 1.3.1.76). Catalysed by uroporphyrin-III C-methyltransferase / precorrin-2 dehydrogenase / sirohydrochlorin ferrochelatase: cobA.
Step 8: Sirohydrochlorin => Siroheme. Siroheme + 2 H+ <=> Fe2+ + Sirohydrochlorin (R02864, EC 4.99.1.4). Catalysed by uroporphyrin-III C-methyltransferase / precorrin-2 dehydrogenase / sirohydrochlorin ferrochelatase: cobA.

Further reactions:
* Coproporphyrin III => Fe-coproporphyrin III. Fe-coproporphyrin III + 2 H+ <=> Coproporphyrin III + Fe2+ (R11329, EC 4.99.1.9). Catalysed by protoporphyrin/coproporphyrin ferrochelatase: GBK02_13560.
* Siroheme => 12,18-Didecarboxysiroheme. Siroheme <=> 12,18-Didecarboxysiroheme + 2 CO2 (R12000, EC 4.1.1.111). Catalysed by siroheme decarboxylase: GBK02_05955, GBK02_05960, GBK02_05965.
* Uroporphyrinogen I => Coproporphyrinogen I. Uroporphyrinogen I <=> Coproporphyrinogen I + 4 CO2 (R04972, EC 4.1.1.37). Catalysed by uroporphyrinogen decarboxylase: GBK02_01950.

Other genes on the map:
* GBK02_06005: cytochrome

The pathway described above: Porphyrin metabolism - Dechloromonas sp. TW-R-39-2
KEGG pathway dech00860
Class: Metabolism > Metabolism of cofactors and vitamins

Modules complete in this genome:
* Heme biosynthesis, plants and bacteria, glutamate => heme (M00121)
* Cobalamin biosynthesis, cobyrinate a,c-diamide => cobalamin (M00122)
* Siroheme biosynthesis, glutamyl-tRNA => siroheme (M00846)
